# De Novo Triacylglycerol Biosynthesis TG(20:1(11Z)/14:1(9Z)/18:3(9Z,12Z,15Z)) (SMP0155367)

Organism: Bos taurus
Category: Metabolite Pathway / Metabolic
Propagated by homology from SMP0022687

## Description
A triglyceride (TG, triacylglycerol, TAG, or triacylglyceride) is an ester derived from glycerol and three fatty acids. Triglycerides are the main constituents of body fat in humans and other animals, as well as vegetable fat. They are also present in the blood to enable the bidirectional transference of adipose fat and blood glucose from the liver, and are a major component of human skin oils. (Wikipedia) De novo biosynthesis of triglycerides is also known as the phosphatidic acid pathway, and it is mainly associated with the liver and adipose tissue. All membrane-localized enzymes are coloured dark green in the image. First, dihydroxyacetone phosphate (or glycerone phosphate) from glycolysis is used by the cytosolic enzyme glycerol-3-phosphate dehydrogenase [NAD(+)] to synthesize sn-glycerol 3-phosphate. Second, the mitochondrial outer membrane enzyme glycerol-3-phosphate acyltransferase esterifies an acyl-group to the sn-1 position of sn-glycerol 3-phosphate to form 1-acyl-sn-glycerol 3-phosphate (lysophosphatidic acid or LPA). The next three steps are localized to the endoplasmic reticulum membrane. The enzyme 1-acyl-sn-glycerol-3-phosphate acyltransferase converts LPA into phosphatidic acid (1,2-diacyl-sn-glycerol 3-phosphate) by esterifying an acyl-group to the sn-2 position of the glycerol backbone. Next, magnesium-dependent phosphatidate phosphatase catalyzes the conversion of phosphatidic acid into diacylglycerol. Last, the enzyme diacylglycerol O-acyltransferase synthesizes triacylglycerol from diacylglycerol and a fatty acyl-CoA.

## Reactions among these elements
1. Dihydroxyacetone phosphate + NADH => Glycerol 3-phosphate + NAD; enzyme: Glycerol-3-phosphate dehydrogenase [NAD(+)], cytoplasmic (GPD1)
2. Gondoyl-CoA + Glycerol 3-phosphate => Coenzyme A + LysoPA(20:1(11Z)/0:0); enzyme: Glycerol-3-phosphate acyltransferase (GNPAT)
3. LysoPA(20:1(11Z)/0:0) + Myristoleoyl-CoA => Coenzyme A + PA(20:1(11Z)/14:1(9Z)); enzyme: 1-Acyl-sn-glycerol-3-phosphate acyltransferase
4. PA(20:1(11Z)/14:1(9Z)) + Water => DG(20:1(11Z)/14:1(9Z)/0:0) + Phosphate; enzyme: Phosphatidate phosphatase
5. DG(20:1(11Z)/14:1(9Z)/0:0) + α-Linolenoyl-CoA => TG(20:1(11Z)/14:1(9Z)/18:3(9Z,12Z,15Z)) + Coenzyme A; enzyme: Diacylglycerol O-acyltransferase

## Proteins
Glycerol-3-phosphate dehydrogenase [NAD(+)], cytoplasmic (GPD1, Q5EA88)

## Metabolites
Coenzyme A; DG(20:1(11Z)/14:1(9Z)/0:0); Dihydroxyacetone phosphate; Glycerol 3-phosphate; Gondoyl-CoA; Hydrogen Ion; LysoPA(20:1(11Z)/0:0); Myristoleoyl-CoA; NAD; NADH; PA(20:1(11Z)/14:1(9Z)); Phosphate; TG(20:1(11Z)/14:1(9Z)/18:3(9Z,12Z,15Z)); Water; α-Linolenoyl-CoA

## References
PMID 16305752, PMID 16276094, PMID 11860120, PMID 19393038, PMID 11827942, PMID 12077321